Ectocarpus_Saccharina_orthofinder (natJimenez/eukaryo_methods): reductive TCA cycle I
Organism: an organism or community that the file does not name
8 reactions and 14 genes.

1. citrate hydro-lyase (cis-aconitate-forming)
   citrate ⇌ cis-aconitate + H2O  (cytosol)
   Genes: (CBJ30630.1) or (CBN77769.1)

2. cis-aconitate hydratase
   H2O + cis-aconitate ⇌ D-threo-isocitrate  (cytosol)
   Genes: (CBJ30630.1) or (CBN77769.1)

3. isocitrate dehydrogenase
   D-threo-isocitrate + NADP+ ⇌ 2-oxoglutarate + CO2 + NADPH  (cytosol)
   Genes: CBJ26877.1

4. ATP-citrate synthase
   CoA + ATP + citrate → oxaloacetate + acetyl-CoA + phosphate + ADP  (cytosol)
   Genes: CBJ30109.1

5. pyruvate oxidoreductase
   pyruvate + CoA + 2 an oxidized ferredoxin [iron-sulfur] cluster ⇌ acetyl-CoA + CO2 + 2 a reduced ferredoxin [iron-sulfur] cluster + H+  (cytosol)
   Genes: (CBN78566.1) or (CBN80033.1) or (CBJ28110.1)

6. malate dehydrogenase
   NAD+ + (S)-malate ⇌ oxaloacetate + NADH + H+  (cytosol)
   Genes: (CBJ30671.1) or (CBN78787.1) or (CBJ32518.1)

7. fumarase C
   (S)-malate ⇌ fumarate + H2O  (cytosol)
   Genes: (CBN75550.1) or (CBJ30095.1)

8. succinyl-CoA synthetase
   ATP + succinate + CoA ⇌ succinyl-CoA + ADP + phosphate  (cytosol)
   Genes: (CBJ26646.1) or (CBJ28950.1) or (CBJ28950.1 and CBJ26646.1)